De Novo Triacylglycerol Biosynthesis TG(16:0/16:1(9Z)/20:4(8Z,11Z,14Z,17Z)) (SMP0073911, PW074927)

Organism: Bos taurus
Category: Metabolic

Description
A triglyceride (TG, triacylglycerol, TAG, or triacylglyceride) is an ester derived from glycerol and three fatty acids. Triglycerides are the main constituents of body fat in humans and other animals, as well as vegetable fat. They are also present in the blood to enable the bidirectional transference of adipose fat and blood glucose from the liver, and are a major component of human skin oils (Wikipedia). De novo biosynthesis of triglycerides is also known as the phosphatidic acid pathway, and it is mainly associated with the liver and adipose tissue. All membrane-localized enzymes are coloured dark green in the image. First, dihydroxyacetone phosphate (or glycerone phosphate) from glycolysis is used by the cytosolic enzyme glycerol-3-phosphate dehydrogenase [NAD(+)] to synthesize sn-glycerol 3-phosphate. Second, the mitochondrial outer membrane enzyme glycerol-3-phosphate acyltransferase esterifies an acyl-group to the sn-1 position of sn-glycerol 3-phosphate to form 1-acyl-sn-glycerol 3-phosphate (lysophosphatidic acid or LPA). The next three steps are localized to the endoplasmic reticulum membrane. The enzyme 1-acyl-sn-glycerol-3-phosphate acyltransferase converts LPA into phosphatidic acid (1,2-diacyl-sn-glycerol 3-phosphate) by esterifying an acyl-group to the sn-2 position of the glycerol backbone. Next, magnesium-dependent phosphatidate phosphatase catalyzes the conversion of phosphatidic acid into diacylglycerol. Last, the enzyme diacylglycerol O-acyltransferase synthesizes triacylglycerol from diacylglycerol and a fatty acyl-CoA.

Reactions and transport
1. NADH + Dihydroxyacetone phosphate + Hydrogen Ion => NAD + Glycerol 3-phosphate; catalyst: Glycerol-3-phosphate dehydrogenase [NAD(+)], cytoplasmic (GPD1)
2. Palmityl-CoA + Glycerol 3-phosphate => Coenzyme A + LPA(16:0/0:0); catalyst: Dihydroxyacetone phosphate acyltransferase (GNPAT)
3. Transport: LPA(16:0/0:0) [Mitochondrial Outer Membrane] => LPA(16:0/0:0) [Endoplasmic Reticulum Membrane]
4. LPA(16:0/0:0) + Palmitoleyl-CoA => Coenzyme A + PA(16:0/16:1(9Z)); catalyst: 1-acyl-sn-glycerol-3-phosphate acyltransferase alpha (AGPAT1)
5. Water + PA(16:0/16:1(9Z)) => DG(16:0/16:1(9Z)/0:0) + Phosphate; catalyst: Lipin 1 (LPIN1)
6. DG(16:0/16:1(9Z)/0:0) + Eicosatetraenoyl-CoA => Coenzyme A + TG(16:0/16:1(9Z)/20:4(8Z,11Z,14Z,17Z)); catalyst: Diacylglycerol O-acyltransferase 1 (DGAT1)

Linked pathways
Glycolysis via Dihydroxyacetone phosphate

Proteins
Glycerol-3-phosphate dehydrogenase [NAD(+)], cytoplasmic (GPD1, Q5EA88); Dihydroxyacetone phosphate acyltransferase (GNPAT, A4IF87); Lipin 1 (LPIN1, E1BPE8); Diacylglycerol O-acyltransferase 1 (DGAT1, Q8MK44); 1-acyl-sn-glycerol-3-phosphate acyltransferase alpha (AGPAT1, Q95JH2)

Metabolites
Coenzyme A; DG(16:0/16:1(9Z)/0:0); Dihydroxyacetone phosphate; Eicosatetraenoyl-CoA; Glycerol 3-phosphate; Hydrogen Ion; LPA(16:0/0:0); NAD; NADH; PA(16:0/16:1(9Z)); Palmitoleyl-CoA; Palmityl-CoA; Phosphate; TG(16:0/16:1(9Z)/20:4(8Z,11Z,14Z,17Z)); Water